One subsystem of iFF708 (TelmaAfonso/DeYeast), a genome-scale metabolic model of Saccharomyces cerevisiae S288C: 4 reactions and 4 genes.

1. Glycogen [starch] synthase isoform 2, EC 2.4.1.11
   UDP-glucose_C15H24N2O17P2 → UDP_C9H14N2O12P2 + glycogen_C24H42O21  (cytosol)
   Genes: GSY2

2. 1,4-alpha-glucan-branching enzyme, EC 2.4.1.18
   phosphate_H3O4P + glycogen_C24H42O21 → D-glucose 1-phosphate_C6H13O9P  (cytosol)
   Genes: GLC3

3. Glycogen phosphorylase, EC 2.4.1.1
   phosphate_H3O4P + glycogen_C24H42O21 → D-glucose 1-phosphate_C6H13O9P  (cytosol)
   Genes: GPH1

4. Glycogen [starch] synthase isoform 1, EC 2.4.1.11
   UDP-glucose_C15H24N2O17P2 → UDP_C9H14N2O12P2 + glycogen_C24H42O21  (cytosol)
   Genes: GSY1

Subsystem: Glycogen metabolism